One subsystem of bin_155 (David-Lee86/min-com-choc), a genome-scale metabolic model of an organism or community that the file does not name: 3 reactions and 3 genes.

reaction | equation | compartment | EC | gene rule | PMID
N-acylsphingosine amidohydrolase | a ceramide + H2O => a sphingoid base + a fatty acid | cytosol | - | bin_155_contig700_4604_5149_+ | -
ATP:sphinganine 1-phosphotransferase | a sphingoid base + ATP => a sphingoid 1-phosphate + ADP + H+ | cytosol | - | (bin_155_contig658_145_1347_-) or (bin_155_contig658_1_135_-) | -
RXN-11377 | a sphingoid 1-phosphate => O-phosphoethanolamine + an aldehyde | cytosol | - | - | -

Genes: bin_155_contig700_4604_5149_+, bin_155_contig658_145_1347_-, bin_155_contig658_1_135_-

Subsystem: ceramide degradation